Gut microbiome atlas model msp_1808: Alanine, aspartate and glutamate metabolism
Organism: Prevotella veroralis (metagenomic species pangenome msp_1808)
9 reactions.
The model file names no subsystems; reactions are grouped by the subsystem or pathway that their identifiers have in BiGG, VMH, KEGG or MetaCyc, so a group may be only a fragment of its pathway.

- NADPH + NH3 + 2-Oxoglutarate + H+ → H2O + NADP + L-Glutamate in the cytosol. L-Glutamate:NADP+ oxidoreductase (deaminating) (EC 1.4.1.3, 1.4.1.4), no gene assigned.
- ATP + NH3 + L-Glutamate → ADP + Phosphate + L-Glutamine + H+ in the cytosol. L-Glutamate:ammonia ligase (ADP-forming) (EC 6.3.1.2), no gene assigned.
- NADPH + 2-Oxoglutarate + L-Glutamine + H+ → NADP + 2 L-Glutamate in the cytosol. L-Glutamate:NADP+ oxidoreductase (transaminating) (EC 1.4.1.13), no gene assigned.
- 2-Oxoglutarate + L-Aspartate ⇌ L-Glutamate + Oxaloacetate in the cytosol. L-Aspartate:2-oxoglutarate aminotransferase (EC 2.6.1.1), no gene assigned.
- 2-Oxoglutarate + GABA ⇌ L-Glutamate + 4-Oxobutanoate in the cytosol. 4-Aminobutanoate:2-oxoglutarate aminotransferase (EC 2.6.1.19), no gene assigned.
- H2O + L-Glutamine → NH3 + L-Glutamate in the cytosol. L-Glutamine amidohydrolase (EC 3.5.1.2, 3.5.1.38, 6.3.5.5), no gene assigned.
- L-Glutamine + D-fructose-6-phosphate → L-Glutamate + D-Glucosamine phosphate in the cytosol. L-Glutamine:D-fructose-6-phosphate aminotransferase (hexose (EC 2.6.1.16), no gene assigned.
- H2O + L-Asparagine → NH3 + L-Aspartate in the cytosol. L-Asparagine amidohydrolase (EC 3.5.1.1, 3.5.1.38), no gene assigned.
- L-Aspartate → NH3 + Fumarate in the cytosol. L-Aspartate ammonia-lyase (EC 3.5.1.38, 4.3.1.1), no gene assigned.